cis-vaccenate biosynthesis in an organism or community that the file does not name
Subsystem of L_lactis_NZ9000 (DriesClose/Validation-PaRMMoSaHN), a genome-scale metabolic model of an organism or community that the file does not name. It holds 40 reactions and 8 genes.

reaction | equation | compartment | EC | gene rule | PMID
rxn05324_c0: Dodecanoyl-[acyl-carrier protein]:malonyl-CoA C-acyltransferase(decarboxylating, oxoacyl- and enoyl-reducing) | H+ + NADH + (2E)-Dodecenoyl-[acp] -> NAD + Dodecanoyl-ACP | cytosol | 1.3.1.9 | KDHFCO_02875 or KDHFCO_09475 | -
rxn05345_c0: dodecanoyl-[acyl-carrier-protein]:malonyl-[acyl-carrier-protein] C-acyltransferase (decarboxylating) | H+ + Dodecanoyl-ACP + Malonyl-acyl-carrierprotein- -> CO2 + 3-oxotetradecanoyl-acp + ACP | cytosol | 2.3.1.180 | KDHFCO_09245 or KDHFCO_09265 or KDHFCO_09475 | -
rxn06556_c0: Dodecanoyl-[acyl-carrier-protein] hydrolase | H2O + Dodecanoyl-ACP -> H+ + ACP + ddca | cytosol | 3.1.2.21 | KDHFCO_08800 or KDHFCO_08985 | -
rxn05329_c0: (3R)-3-Hydroxybutanoyl-[acyl-carrier-protein] hydro-lyase | (R)-3-Hydroxybutanoyl-[acyl-carrier protein] -> H2O + But-2-enoyl-[acyl-carrier protein] | cytosol | 4.2.1.59, 4.2.1.58, 4.2.1.60, 4.2.1.61 | KDHFCO_02870 or KDHFCO_09235 | -
rxn05322_c0: Butyryl-[acyl-carrier protein]:malonyl-CoA C-acyltransferase(decarboxylating, oxoacyl- and enoyl-reducing) | H+ + NADH + But-2-enoyl-[acyl-carrier protein] -> NAD + Butyryl-ACP | cytosol | 1.3.1.9 | KDHFCO_02875 or KDHFCO_09475 | -
rxn05346_c0: butyryl-[acyl-carrier protein]:malonyl-[acyl-carrier-protein] C-acyltransferase (decarboxylating) | H+ + Butyryl-ACP + Malonyl-acyl-carrierprotein- -> CO2 + 3-Oxohexanoyl-[acp] + ACP | cytosol | 2.3.1.180 | KDHFCO_09245 or KDHFCO_09265 or KDHFCO_09475 | -
rxn07981_c0: 3-hydroxyacyl-[acyl-carrier-protein] dehydratase (n-C4:0) | (R)-3-Hydroxyacyl-[acyl-carrier protein] <-> H2O + But-2-enoyl-[acyl-carrier protein] | cytosol | 4.2.1.59, 4.2.1.58, 4.2.1.60, 4.2.1.61 | KDHFCO_02870 or KDHFCO_09235 | -
rxn05330_c0: (3R)-3-Hydroxybutanoyl-[acyl-carrier-protein] hydro-lyase | D-3-Hydroxyhexanoyl-[acp] <-> H2O + (2E)-Hexenoyl-[acp] | cytosol | 4.2.1.59, 4.2.1.58, 4.2.1.60, 4.2.1.61 | KDHFCO_02870 or KDHFCO_09235 or KDHFCO_09475 | -
rxn05326_c0: Hexanoyl-[acyl-carrier protein]:malonyl-CoA C-acyltransferase(decarboxylating, oxoacyl- and enoyl-reducing) | H+ + NADH + (2E)-Hexenoyl-[acp] -> NAD + Hexanoyl-ACP | cytosol | 1.3.1.9 | KDHFCO_02875 or KDHFCO_09475 | -
rxn05350_c0: hexanoyl-[acyl-carrier protein]:malonyl-[acyl-carrier-protein] C-acyltransferase (decarboxylating) | H+ + Hexanoyl-ACP + Malonyl-acyl-carrierprotein- -> CO2 + 3-oxooctanoyl-acp + ACP | cytosol | 2.3.1.180 | KDHFCO_09245 or KDHFCO_09265 or KDHFCO_09475 | -
rxn05332_c0: (3R)-3-Hydroxypalmitoyl-[acyl-carrier-protein] hydro-lyase | R-3-hydroxypalmitoyl-acyl-carrierprotein- <-> H2O + (2E)-Hexadecenoyl-[acp] | cytosol | 4.2.1.59, 4.2.1.58, 4.2.1.60, 4.2.1.61 | KDHFCO_02870 or KDHFCO_09235 or KDHFCO_09475 | -
rxn05328_c0: Hexadecanoyl-[acyl-carrier protein]:malonyl-CoA C-acyltransferase(decarboxylating, oxoacyl- and enoyl-reducing) | H+ + NADH + (2E)-Hexadecenoyl-[acp] -> NAD + hexadecanoyl-acp | cytosol | 1.3.1.9 | KDHFCO_02875 or KDHFCO_09475 | -
rxn08392_c0: trans hexadecenoyl-[acp] reductase | H+ + NADH + (2E)-Hexadecenoyl-[acp] -> NAD + Palmitoyl-ACP | cytosol | 1.3.1.9 | KDHFCO_02875 | -
rxn05333_c0: (3R)-3-Hydroxybutanoyl-[acyl-carrier-protein] hydro-lyase | (R)-3-Hydroxydecanoyl-[acyl-carrier protein] <-> H2O + (2E)-Decenoyl-[acp] | cytosol | 4.2.1.59, 4.2.1.58, 4.2.1.60, 4.2.1.61 | KDHFCO_02870 or KDHFCO_09235 or KDHFCO_09475 | -
rxn05327_c0: Decanoyl-[acyl-carrier protein]:malonyl-CoA C-acyltransferase(decarboxylating, oxoacyl- and enoyl-reducing) | H+ + NADH + (2E)-Decenoyl-[acp] -> NAD + Decanoyl-ACP | cytosol | 1.3.1.9 | KDHFCO_02875 or KDHFCO_09475 | -
rxn05348_c0: Decanoyl-[acyl-carrier protein]:malonyl-[acyl-carrier-protein] C-acyltransferase (decarboxylating) | H+ + Decanoyl-ACP + Malonyl-acyl-carrierprotein- -> CO2 + 3-oxododecanoyl-acp + ACP | cytosol | 2.3.1.180 | KDHFCO_09245 or KDHFCO_09265 or KDHFCO_09475 | -
rxn08433_c0: fatty-acyl-ACP hydrolase | H2O + Decanoyl-ACP -> H+ + ACP + Decanoate | cytosol | 3.1.2.14 | - | -
rxn05334_c0: (3R)-3-Hydroxybutanoyl-[acyl-carrier-protein] hydro-lyase | (R)-3-Hydroxyoctanoyl-[acyl-carrier protein] -> H2O + (2E)-Octenoyl-[acp] | cytosol | 4.2.1.59, 4.2.1.58, 4.2.1.60, 4.2.1.61 | KDHFCO_02870 or KDHFCO_09235 or KDHFCO_09475 | -
rxn05325_c0: Octanoyl-[acyl-carrier protein]:malonyl-CoA C-acyltransferase(decarboxylating, oxoacyl- and enoyl-reducing) | H+ + NADH + (2E)-Octenoyl-[acp] -> NAD + Octanoyl-ACP | cytosol | 1.3.1.9 | KDHFCO_02875 or KDHFCO_09475 | -
rxn05343_c0: Octanoyl-[acyl-carrier protein]:malonyl-[acyl-carrier-protein] C-acyltransferase (decarboxylating) | H+ + Octanoyl-ACP + Malonyl-acyl-carrierprotein- -> CO2 + 3-oxodecanoyl-acp + ACP | cytosol | 2.3.1.180 | KDHFCO_09245 or KDHFCO_09265 or KDHFCO_09475 | -
rxn08438_c0: fatty-acyl-ACP hydrolase | H2O + Octanoyl-ACP -> H+ + ACP + octanoate | cytosol | 3.1.2.14 | - | -
rxn05335_c0: (3R)-3-Hydroxypalmitoyl-[acyl-carrier-protein] hydro-lyase | HMA <-> H2O + (2E)-Tetradecenoyl-[acp] | cytosol | 4.2.1.59, 4.2.1.58, 4.2.1.60, 4.2.1.61 | KDHFCO_02870 or KDHFCO_09235 or KDHFCO_09475 | -
rxn05323_c0: Tetradecanoyl-[acyl-carrier protein]:malonyl-CoA C-acyltransferase(decarboxylating, oxoacyl- and enoyl-reducing) | H+ + NADH + (2E)-Tetradecenoyl-[acp] -> NAD + Myristoyl-ACP | cytosol | 1.3.1.9 | KDHFCO_02875 or KDHFCO_09475 | -
rxn05344_c0: Tetradecanoyl-[acyl-carrier protein]:malonyl-[acyl-carrier-protein] C-acyltransferase (decarboxylating) | H+ + Myristoyl-ACP + Malonyl-acyl-carrierprotein- -> CO2 + 3-oxohexadecanoyl-acp + ACP | cytosol | 2.3.1.180 | KDHFCO_09245 or KDHFCO_09265 or KDHFCO_09475 | -
rxn08434_c0: fatty-acyl-ACP hydrolase | H2O + Myristoyl-ACP -> H+ + ACP + Myristic acid | cytosol | 3.1.2.14 | - | -
rxn05347_c0: Acyl-[acyl-carrier-protein]:malonyl-[acyl-carrier-protein] C-acyltransferase (decarboxylating) | H+ + Malonyl-acyl-carrierprotein- + Acetyl-ACP -> CO2 + Acetoacetyl-ACP + ACP | cytosol | 2.3.1.180 | KDHFCO_09245 or KDHFCO_09265 or KDHFCO_09475 | -
rxn05994_c0: acyl-[acyl-carrier-protein]:NAD+ oxidoreductase | H+ + NADH + trans-2,3-Dehydroacyl-[acyl-carrier protein] -> NAD + Acyl-[acyl-carrier protein] | cytosol | 1.3.1.9 | KDHFCO_02875 | -
rxn06698_c0: (3R)-3-Hydroxypalmitoyl-[acyl-carrier protein] hydro-lyase | R-3-hydroxypalmitoyl-acyl-carrierprotein- <-> H2O + 2-Hexadecenoyl-[acyl-carrier protein] | cytosol | 4.2.1.59, 4.2.1.58, 4.2.1.60, 4.2.1.61 | KDHFCO_02870 or KDHFCO_09235 | -
rxn07579_c0: rxn07579 | H+ + NADH + (2E)-Octadecenoyl-[acp] -> NAD + Stearoyl-[acyl-carrier protein] | cytosol | 1.3.1.9 | KDHFCO_02875 | -
rxn34724_c0: RXN-9548 | H2O + Stearoyl-[acyl-carrier protein] -> H+ + ACP + ocdca | cytosol | 3.1.2.14 | - | -
rxn07976_c0: 3-hydroxyacyl-[acyl-carrier-protein] dehydratase (n-C12:1) | (R)-3-hydroxy-cis-dodec-5-enoyl-[acyl-carrier protein] -> H2O + trans-3-cis-5-dodecenoyl-[acyl-carrier protein] | cytosol | 4.2.1.59, 4.2.1.58, 4.2.1.60, 4.2.1.61 | KDHFCO_02870 or KDHFCO_09235 | -
rxn08386_c0: enoyl-[acyl-carrier-protein] reductase (NADH) (n-C12:1) | H+ + NADH + trans-3-cis-5-dodecenoyl-[acyl-carrier protein] <-> NAD + cis-dodec-5-enoyl-[acyl-carrier protein] | cytosol | 1.3.1.9 | KDHFCO_02875 | -
rxn07977_c0: 3-hydroxyacyl-[acyl-carrier-protein] dehydratase (n-C14:1) | (R)-3-hydroxy-cis-myristol-7-eoyl-[acyl-carrier protein] -> H2O + trans-3-cis-7-myristoleoyl-[acyl-carrier protein] | cytosol | 4.2.1.59, 4.2.1.58, 4.2.1.60, 4.2.1.61 | KDHFCO_02870 or KDHFCO_09235 | -
rxn08390_c0: enoyl-[acyl-carrier-protein] reductase (NADH) (n-C14:1) | H+ + NADH + trans-3-cis-7-myristoleoyl-[acyl-carrier protein] <-> NAD + Tetradecenoyl-ACP | cytosol | 1.3.1.9 | KDHFCO_02875 | -
rxn07978_c0: 3-hydroxyacyl-[acyl-carrier-protein] dehydratase (n-C16:1) | (R)-3-hydroxy-cis-palm-9-eoyl-[acyl-carrier protein] -> H2O + trans-3-cis-9-palmitoleoyl-[acyl-carrier protein] | cytosol | 4.2.1.59, 4.2.1.58, 4.2.1.60, 4.2.1.61 | KDHFCO_02870 or KDHFCO_09235 | -
rxn08394_c0: enoyl-[acyl-carrier-protein] reductase (NADH) (n-C16:1) | H+ + NADH + trans-3-cis-9-palmitoleoyl-[acyl-carrier protein] <-> NAD + Hexadecenoyl-ACP | cytosol | 1.3.1.9 | KDHFCO_02875 | -
rxn07979_c0: 3-hydroxyacyl-[acyl-carrier-protein] dehydratase (n-C18:0) | R-3-Hydroxyoctadecanoyl-acyl-carrierprotein- -> H2O + trans-octadec-2-enoyl-[acyl-carrier protein] | cytosol | 4.2.1.59, 4.2.1.58, 4.2.1.60, 4.2.1.61 | KDHFCO_02870 or KDHFCO_09235 | -
rxn07980_c0: 3-hydroxyacyl-[acyl-carrier-protein] dehydratase (n-C18:1) | (R)-3-hydroxy-cis-vacc-11-enoyl-[acyl-carrier protein] -> H2O + trans-3-cis-11-vacceoyl-[acyl-carrier protein] | cytosol | 4.2.1.59, 4.2.1.58, 4.2.1.60, 4.2.1.61 | KDHFCO_02870 or KDHFCO_09235 | -
rxn08398_c0: enoyl-[acyl-carrier-protein] reductase (NADH) (n-C18:1) | H+ + NADH + trans-3-cis-11-vacceoyl-[acyl-carrier protein] <-> NAD + Octadecenoyl-ACP | cytosol | 1.3.1.9 | KDHFCO_02875 | -
rxn09456_c0: fatty-acyl-ACP hydrolase | H2O + Octadecanoyl-ACP -> H+ + ACP + ocdca | cytosol | 3.1.2.14 | - | -